77095.0 (lanl/friendlyNets): Alanine, aspartate and glutamate metabolism
Organism: Segatella bryantii
16 reactions and 26 genes.
The model file names no subsystems; reactions are grouped by the subsystem or pathway that their identifiers have in BiGG, VMH, KEGG or MetaCyc, so a group may be only a fragment of its pathway.

- H2O + 2 ATP + CO2 + NH3 => 2 ADP + Phosphate + 3 H+ + Carbamoylphosphate in the cytosol. Carbon-dioxide:ammonia ligase (ADP-forming,carbamate-phosphorylating) (EC 6.3.4.16, 6.3.4.16-), encoded by UKK76716.1.
- O2 + H2O + L-Aspartate => NH3 + H2O2 + Oxaloacetate in the cytosol. L-Aspartic acid:oxygen oxidoreductase (deaminating) (EC 1.4.3.16, 1.4.3.2), encoded by UKK75826.1.
- 2-Oxoglutarate + L-Aspartate <=> L-Glutamate + Oxaloacetate in the cytosol. L-Aspartate:2-oxoglutarate aminotransferase (EC 2.6.1.1), encoded by UKK77127.1 or UKK77171.1 or UKK76034.1 or UKK77171.1.
- 2-Oxoglutarate + L-Alanine <=> Pyruvate + L-Glutamate in the cytosol. L-Alanine:2-oxoglutarate aminotransferase (EC 2.6.1.2), encoded by UKK75509.1.
- L-Glutamine + D-fructose-6-phosphate <=> D-Glucosamine phosphate + L-Glutamate in the cytosol. L-glutamine:D-fructose-6-phosphate isomerase (deaminating) (EC 2.6.1.16), encoded by UKK75034.1 or UKK76917.1.
- ATP + NH3 + L-Glutamate => ADP + Phosphate + L-Glutamine + H+ in the cytosol. L-Glutamate:ammonia ligase (ADP-forming) (EC 6.3.1.2), encoded by UKK76429.1 or UKK76442.1.
- L-Glutamine + H2O + ATP + L-Aspartate => L-Asparagine + PPi + AMP + L-Glutamate + 2 H+ in the cytosol. L-aspartate:L-glutamine amido-ligase (AMP-forming) (EC 6.3.5.4), encoded by UKK76448.1.
- H2O + NADP + L-Glutamate <=> NADPH + NH3 + 2-Oxoglutarate + H+ in the cytosol. L-Glutamate:NADP+ oxidoreductase (deaminating) (EC 1.4.1.3, 1.4.1.4), encoded by UKK77203.1 or UKK76547.1 or UKK77187.1 or UKK76840.1 or UKK76450.1.
- NADP + 2 L-Glutamate <=> NADPH + 2-Oxoglutarate + L-Glutamine + H+ in the cytosol. L-Glutamate:NADP+ oxidoreductase (transaminating) (EC 1.4.1.13), encoded by UKK76450.1 and (UKK77203.1 or UKK76547.1 or UKK77187.1).
- H2O + L-Glutamine => NH3 + L-Glutamate in the cytosol. L-Glutamine amidohydrolase (EC 3.5.1.2, 3.5.1.38, 6.3.5.4), encoded by UKK75178.1 or UKK76920.1 or UKK76919.1 or UKK76883.1.
- L-Glutamine + 6-O-phosphonato-beta-D-fructofuranose => L-Glutamate + D-Glucosamine phosphate in the cytosol. L-glutamine:D-fructose-6-phosphate isomerase (deaminating) (EC 2.6.1.16), no gene assigned.
- H2O + L-Asparagine => NH3 + L-Aspartate in the cytosol. L-Asparagine amidohydrolase (EC 3.5.1.1, 3.5.1.38), encoded by UKK76914.1 or UKK74642.1.
- ATP + NH3 + L-Aspartate => PPi + AMP + 2 H+ + L-Asparagine in the cytosol. L-Aspartate:ammonia ligase (AMP-forming) (EC 6.3.1.1, 6.3.5.4), encoded by UKK75703.1.
- Citrulline + ATP + L-Aspartate => PPi + AMP + 2 H+ + L-Argininosuccinate in the cytosol. L-Citrulline:L-aspartate ligase (AMP-forming) (EC 6.3.4.5), encoded by UKK76122.1.
- L-Argininosuccinate <=> L-Arginine + Fumarate in the cytosol. 2-(Nomega-L-arginino)succinate arginine-lyase (fumarate-forming) (EC 4.3.2.1), encoded by UKK76368.1.
- L-Aspartate <=> NH3 + Fumarate in the cytosol. L-Aspartate ammonia-lyase (EC 3.5.1.38, 4.3.1.1), encoded by UKK74640.1.